One subsystem of 1848903.5 (emmamglass/ProbioticsAndWomensHealth), a genome-scale metabolic model of Capnocytophaga canis: 8 reactions and 10 genes.
The model file names no subsystems; reactions are grouped by the subsystem or pathway that their identifiers have in BiGG, VMH, KEGG or MetaCyc, so a group may be only a fragment of its pathway.
The model names genes by KEGG entries, such as caph:CGC49_08835. These are probably homologs, not this organism's own genes.

1. ATP:acetate adenylyltransferase, EC 6.2.1.1
   ATP + Acetate -> Acetyl adenylate + PPi  (cytosol)
   Genes: caph:CGC49_08835

2. Acetyl Adenylate:Coa Acetyltransferase, EC 6.2.1.1
   CoA + Acetyl adenylate <-> AMP + Acetyl-CoA + H+  (cytosol)
   Genes: caph:CGC49_08835

3. Pyruvate Formate Lyase, EC 2.3.1.54
   CoA + Pyruvate <-> Acetyl-CoA + Formate  (cytosol)
   Genes: caph:CGC49_10905

4. (R)-S-Lactoylglutathione methylglyoxal-lyase (isomerizing), EC 4.4.1.5
   (R)-S-Lactoylglutathione <-> 2-Oxopropanal + GSH  (cytosol)
   Genes: pste:PSTEL_21855 or caph:CGC49_08580

5. Glyoxalase Ii, EC 3.1.2.6
   H2O + (R)-S-Lactoylglutathione <-> GSH + H+ + D-Lactate  (cytosol)
   Genes: caph:CGC49_04570 or sht:KO02_11535 or fba:FIC_01582

6. Malate Dehydrogenase (Oxaloacetate Decarboxylating) (Nadp+), EC 1.1.1.40
   NADP + L-Malate <-> NADPH + CO2 + Pyruvate  (cytosol)
   Genes: caph:CGC49_07300

7. NTP:pyruvate O2-phosphotransferase, EC 2.7.1.40
   NTP + Pyruvate <-> NDP + Phosphoenolpyruvate + H+  (cytosol)
   Genes: caph:CGC49_04060

8. Phosphoenolpyruvate Carboxylase, EC 4.1.1.31
   Phosphoenolpyruvate + H2O + CO2 <-> Phosphate + Oxaloacetate + H+  (cytosol)
   Genes: capq:CGC52_04395

Subsystem: Pyruvate metabolism